One subsystem of AGORA2 Streptococcus gallolyticus UCN34, a genome-scale metabolic model of Streptococcus gallolyticus UCN34, version 2.01: 24 reactions and 18 genes.

reaction | equation | compartment | EC | gene rule | PMID
Amylomaltase (maltotriose) | Maltose + maltotriose -> D-glucose + Maltotetraose | cytosol | 2.4.1.25 | GALLO_RS07280 | -
beta-glucosidase (methyl-alpha-D-glucoside) | H2O + alpha-Methyl-D-glucoside <-> D-glucose + methanol | cytosol | 3.2.1.21 | GALLO_RS05400 or GALLO_RS00950 | -
beta-glucosidase | H2O + beta-Methylglucoside <-> D-glucose + methanol | cytosol | 3.2.1.21 | GALLO_RS00950 or GALLO_RS05400 | -
Sucrose:sucrose 1F-beta-D-fructosyltransferase | 2 Sucrose <-> 1F-beta-D-Fructosylsucrose + D-glucose | cytosol | - | FOC63_RS06390 or GALLO_RS02635 | -
Amylomaltase (maltotetraose) | Maltose + Maltotetraose -> D-glucose + maltopentaose | cytosol | 2.4.1.25 | GALLO_RS07280 | -
Amylomaltase (maltopentaose) | Maltose + maltopentaose -> D-glucose + Maltohexaose | cytosol | 2.4.1.25 | GALLO_RS07280 | -
Amylomaltase (maltohexaose) | Maltose + Maltohexaose -> D-glucose + maltoheptaose | cytosol | 2.4.1.25 | GALLO_RS07280 | -
Maltodextrin phosphorylase (maltoheptaose) | maltoheptaose + phosphate <-> D-Glucose 1-phosphate + Maltohexaose | cytosol | 2.4.1.1 | WP_012962134.1 or GALLO_RS07275 | -
3 phospho D glyceroyl phosphate alpha D glucose 1 phosphate 6 phosphotransferase | 3-Phospho-D-glyceroyl phosphate + D-Glucose 1-phosphate <-> 3-Phospho-D-glycerate + Alpha-D-Glucose 1,6-bisphosphate | cytosol | - | pfkA or GALLO_RS05235 | -
Maltodextrin phosphorylase (maltopentaose) | maltopentaose + phosphate <-> D-Glucose 1-phosphate + Maltotetraose | cytosol | 2.4.1.1 | GALLO_RS07275 or WP_012962134.1 | -
Maltodextrin phosphorylase (maltohexaose) | Maltohexaose + phosphate <-> D-Glucose 1-phosphate + maltopentaose | cytosol | 2.4.1.1 | GALLO_RS07275 or WP_012962134.1 | -
Alpha-Amylase, Extracellular (Strch1 -> Strch2) | 8 H2O + starch, structure 1 (1,6-{7[1,4-Glc], 4[1,4-Glc]}) -> 8 D-glucose + starch, structure 2 (1,6-{2[1,4-Glc], [1,4-Glc]}) | extracellular space | - | - | -
Oligo-1, 6-Glucosidase (Strch2 ->Strch3), Extracellular | H2O + starch, structure 2 (1,6-{2[1,4-Glc], [1,4-Glc]}) -> D-glucose + Maltose | extracellular space | - | - | -
Alpha-Amylase, Extracellular (Glygn2 -> Glygn4) | glycogen, structure 2 (glycogenin-1,6-{7[1,4-Glc], 4[1,4-Glc]}) + 8 H2O -> 8 D-glucose + glycogen, structure 4 (glycogenin-1,6-{2[1,4-Glc], [1,4-Glc]}) | extracellular space | - | - | -
Oligo-1, 6-Glucosidase (Glygn4 -> Glygn5), Extracellular | glycogen, structure 4 (glycogenin-1,6-{2[1,4-Glc], [1,4-Glc]}) + H2O -> D-glucose + glycogen, structure 5 (glycogenin-2[1,4-Glc]) | extracellular space | - | - | -
Glucoamylase, Extracellular (Glygn5 -> Malt) | glycogen, structure 5 (glycogenin-2[1,4-Glc]) + H2O -> Tyr-194 of apo-glycogenin protein (primer for glycogen synthesis) + Maltose | extracellular space | - | - | -
1,4-beta-D-Glucan glucohydrolase | cellobiose + H2O -> 2 D-glucose | cytosol | 3.2.1.21 | GALLO_RS00950 or GALLO_RS05400 | -
beta-fructofuranosidase | H2O + Sucrose 6-phosphate -> D-Fructose + D-Glucose 6-phosphate | cytosol | 3.2.1.26 | GALLO_RS00740 | -
glycogen synthase (ADPGlc) | ADP alpha-D-glucoside(2-) -> ADP + Glycogen + H+ | cytosol | 2.4.1.21 | GALLO_RS04220 | -
glycogen phosphorylase | Glycogen + phosphate -> D-Glucose 1-phosphate | cytosol | - | (GALLO_RS07275 or WP_012962134.1) or (GALLO_RS04225 or WP_012961760.1) | -
Alpha-Glucosidase | H2O + Maltose -> 2 D-glucose | cytosol | 3.2.1.20 | GALLO_RS05085 or WP_012961889.1 | -
maltose-6-phosphate hydrolase | H2O + Maltose 6-phosphate -> D-Glucose 6-phosphate + D-glucose | cytosol | 3.2.1.122 | - | -
maltose O-acetyltransferase | Acetyl-CoA + Maltose <-> Acetyl-maltose + CoA | cytosol | 2.3.1.79 | GALLO_RS06320 or GALLO_RS05775 | -
trehalose-6-phosphate hydrolase | H2O + alpha,alpha-Trehalose 6-phosphate -> D-Glucose 6-phosphate + D-glucose | cytosol | 3.2.1.93 | GALLO_RS11135 | -

Subsystem: Starch and sucrose metabolism